A KEGG organism pathway
Organism: Escherichia coli K-12 DH10B (Prokaryotes > Bacteria > Enterobacteria > Escherichia) (part 5 of 10)
The steps and any description are KEGG's general ones. This genome's genes are matched to them by orthology.

Reaction sequence 56
(2) [Lipoyl-carrier protein E2]-N6-octanoyl-L-lysine <=> Enzyme N6-(dihydrolipoyl)lysine. [Lipoyl-carrier protein E2]-N6-octanoyl-L-lysine + [Fe-S] cluster scaffold protein carrying a [4Fe-4S]2+ cluster + 2 S-Adenosyl-L-methionine + 2 Reduced [2Fe-2S] ferredoxin + 8 H+ <=> Enzyme N6-(dihydrolipoyl)lysine + [Fe-S] cluster scaffold protein + 2 Hydrogen sulfide + 4 Fe2+ + 2 L-Methionine + 2 5'-Deoxyadenosine + 2 Oxidized [2Fe-2S] ferredoxin (R12423, EC 2.8.1.8). Catalysed by lipoyl synthase: lipA (ECDH10B_0589), lipA (ECDH10B_0697).
(3) From the substrate of step 1: Octanoyl-[acp] <=> [Glycine cleavage system H]-N6-octanoyl-L-lysine. Octanoyl-[acp] + Glycine cleavage system H <=> [Glycine cleavage system H]-N6-octanoyl-L-lysine + Acyl-carrier protein (R12428, EC 2.3.1.181). Catalysed by lipoyl(octanoyl) transferase: lipB.
(4) [Glycine cleavage system H]-N6-octanoyl-L-lysine <=> Dihydrolipoylprotein. [Glycine cleavage system H]-N6-octanoyl-L-lysine + [Fe-S] cluster scaffold protein carrying a [4Fe-4S]2+ cluster + 2 S-Adenosyl-L-methionine + 2 Reduced [2Fe-2S] ferredoxin + 8 H+ <=> Dihydrolipoylprotein + [Fe-S] cluster scaffold protein + 2 Hydrogen sulfide + 4 Fe2+ + 2 L-Methionine + 2 5'-Deoxyadenosine + 2 Oxidized [2Fe-2S] ferredoxin (R12424, EC 2.8.1.8). Catalysed by lipoyl synthase: lipA.

Reaction sequence 57
(1) GMP <=> Guanosine. GMP + H2O <=> Guanosine + Orthophosphate (R01227, EC 3.1.3.5, 3.1.3.-). Catalysed by 5'-nucleotidase: nagD; 5'/3'-nucleotidase: surE; 5'-nucleotidase / UDP-sugar diphosphatase: ushA; GMP/IMP 5'-nucleotidase: yrfG.
(2) Guanosine <=> Guanine. Guanosine + Orthophosphate <=> Guanine + alpha-D-Ribose 1-phosphate (R02147, EC 2.4.2.1). Catalysed by purine-nucleoside phosphorylase: xapA; purine-nucleoside phosphorylase: deoD; purine-nucleoside/S-methyl-5'-thioadenosine phosphorylase / adenosine deaminase: yfiH; purine/pyrimidine-nucleoside phosphorylase: yaiE.
(3) Guanine <=> Xanthine. Guanine + H2O <=> Xanthine + Ammonia (R01676, EC 3.5.4.3). Catalysed by guanine deaminase: guaD (ECDH10B_3058).
(4) Xanthine <=> Urate. Reaction R02103 (xdhA, yagR, yagS, xdhB, xdhC, yagT), as in step 7 of reaction sequence 32.

Reaction sequence 58
(1) 5-(2-Hydroxyethyl)-4-methylthiazole <=> 4-Methyl-5-(2-phosphooxyethyl)thiazole. ATP + 5-(2-Hydroxyethyl)-4-methylthiazole <=> ADP + 4-Methyl-5-(2-phosphooxyethyl)thiazole (R04448, EC 2.7.1.50). Catalysed by hydroxyethylthiazole kinase: thiM (ECDH10B_2257).
(2) New starting compound: 4-Amino-5-hydroxymethyl-2-methylpyrimidine <=> 4-Amino-2-methyl-5-(phosphooxymethyl)pyrimidine. ATP + 4-Amino-5-hydroxymethyl-2-methylpyrimidine <=> ADP + 4-Amino-2-methyl-5-(phosphooxymethyl)pyrimidine (R03471, EC 2.7.1.49). Catalysed by hydroxymethylpyrimidine/phosphomethylpyrimidine kinase: thiD.
(3) 4-Amino-2-methyl-5-(phosphooxymethyl)pyrimidine <=> 4-Amino-5-hydroxymethyl-2-methylpyrimidine diphosphate. Reaction R04509 (thiD), as in step 7 of reaction sequence 19.
(4) 4-Amino-5-hydroxymethyl-2-methylpyrimidine diphosphate + 4-Methyl-5-(2-phosphooxyethyl)thiazole <=> Thiamin monophosphate. 4-Amino-5-hydroxymethyl-2-methylpyrimidine diphosphate + 4-Methyl-5-(2-phosphooxyethyl)thiazole <=> Diphosphate + Thiamin monophosphate (R03223, EC 2.5.1.3). Catalysed by thiamine-phosphate pyrophosphorylase: thiE.

Reaction sequence 59
(1) D-Glucose 1-phosphate <=> dTDP-glucose. Reaction R02328 (rfbA, rffH), as in step 1 of reaction sequence 54.
(2) dTDP-glucose <=> dTDP-4-oxo-6-deoxy-D-glucose. Reaction R06513 (rfbB, rffG), as in step 2 of reaction sequence 54.
(3) dTDP-4-oxo-6-deoxy-D-glucose <=> dTDP-4-amino-4,6-dideoxy-D-galactose. dTDP-4-amino-4,6-dideoxy-D-galactose + 2-Oxoglutarate <=> dTDP-4-oxo-6-deoxy-D-glucose + L-Glutamate (R04438, EC 2.6.1.59). Catalysed by dTDP-4-amino-4,6-dideoxygalactose transaminase: rffA (ECDH10B_3980).
(4) dTDP-4-amino-4,6-dideoxy-D-galactose <=> dTDP-4-acetamido-4,6-dideoxy-alpha-D-galactose. Acetyl-CoA + dTDP-4-amino-4,6-dideoxy-D-galactose <=> CoA + dTDP-4-acetamido-4,6-dideoxy-alpha-D-galactose (R10142, EC 2.3.1.210). Catalysed by dTDP-4-amino-4,6-dideoxy-D-galactose acyltransferase: rffC (ECDH10B_3979).

Reaction sequence 60
(1) 3-Phospho-D-glycerate <=> 3-Phosphonooxypyruvate. 3-Phospho-D-glycerate + NAD+ <=> 3-Phosphonooxypyruvate + NADH + H+ (R01513, EC 1.1.1.95). Catalysed by D-3-phosphoglycerate dehydrogenase / 2-oxoglutarate reductase: serA (ECDH10B_3088).
(2) 3-Phosphonooxypyruvate <=> O-Phospho-L-serine. O-Phospho-L-serine + 2-Oxoglutarate <=> 3-Phosphonooxypyruvate + L-Glutamate (R04173, EC 2.6.1.52). Catalysed by phosphoserine aminotransferase: serC.
(3) O-Phospho-L-serine <=> L-Serine. O-Phospho-L-serine + H2O <=> L-Serine + Orthophosphate (R00582, EC 3.1.3.3). Catalysed by phosphoserine phosphatase: serB (ECDH10B_4546).

Reaction sequence 61
(1) Chorismate <=> Prephenate (R01715, EC 5.4.99.5). Catalysed by chorismate mutase / prephenate dehydratase: pheA (ECDH10B_2766); chorismate mutase / prephenate dehydrogenase: tyrA (ECDH10B_2767).
(2) Prephenate <=> Phenylpyruvate. Prephenate <=> Phenylpyruvate + H2O + CO2 (R01373, EC 4.2.1.51). Catalysed by chorismate mutase / prephenate dehydratase: pheA.
(3) Phenylpyruvate <=> L-Phenylalanine. L-Phenylalanine + 2-Oxoglutarate <=> Phenylpyruvate + L-Glutamate (R00694, EC 2.6.1.1, 2.6.1.57, 2.6.1.9). Catalysed by aspartate aminotransferase: aspC (ECDH10B_0998); histidinol-phosphate aminotransferase: hisC; aromatic-amino-acid transaminase: tyrB (ECDH10B_4243).

Reaction sequence 62
(1) Chorismate <=> Prephenate. Reaction R01715 (pheA, tyrA), as in step 1 of reaction sequence 61.
(2) Prephenate <=> 3-(4-Hydroxyphenyl)pyruvate. Prephenate + NAD+ <=> 3-(4-Hydroxyphenyl)pyruvate + CO2 + NADH + H+ (R01728, EC 1.3.1.12). Catalysed by chorismate mutase / prephenate dehydrogenase: tyrA.
(3) 3-(4-Hydroxyphenyl)pyruvate <=> L-Tyrosine. L-Tyrosine + 2-Oxoglutarate <=> 3-(4-Hydroxyphenyl)pyruvate + L-Glutamate (R00734, EC 2.6.1.1, 2.6.1.57, 2.6.1.9). Catalysed by aspartate aminotransferase: aspC; histidinol-phosphate aminotransferase: hisC; aromatic-amino-acid transaminase: tyrB.

Reaction sequence 63
(1) L-Glutamate <=> L-Glutamyl 5-phosphate. ATP + L-Glutamate <=> ADP + L-Glutamyl 5-phosphate (R00239, EC 2.7.2.11). Catalysed by glutamate 5-kinase: proB (ECDH10B_0224).
(2) L-Glutamyl 5-phosphate <=> L-Glutamate 5-semialdehyde. L-Glutamate 5-semialdehyde + Orthophosphate + NADP+ <=> L-Glutamyl 5-phosphate + NADPH + H+ (R03313, EC 1.2.1.41). Catalysed by glutamate-5-semialdehyde dehydrogenase: proA (ECDH10B_0225).
(3) L-Glutamate 5-semialdehyde <=> (S)-1-Pyrroline-5-carboxylate. L-Glutamate 5-semialdehyde <=> (S)-1-Pyrroline-5-carboxylate + H2O (R03314). Non-enzymatic.
(4) (S)-1-Pyrroline-5-carboxylate <=> L-Proline. L-Proline + NADP+ <=> (S)-1-Pyrroline-5-carboxylate + NADPH + H+ (R01251, EC 1.5.1.2). Catalysed by pyrroline-5-carboxylate reductase: proC (ECDH10B_0343).

Reaction sequence 64
(1) Choline <=> Betaine aldehyde. Choline + Acceptor <=> Betaine aldehyde + Reduced acceptor (R01025, EC 1.1.99.1). Catalysed by choline dehydrogenase: betA (ECDH10B_0298).
(2) Betaine aldehyde <=> Betaine. Betaine aldehyde + NAD+ + H2O <=> Betaine + NADH + 2 H+ (R02565, EC 1.2.1.8). Catalysed by betaine-aldehyde dehydrogenase: betB (ECDH10B_0299). Alternatively: Betaine aldehyde + NADP+ + H2O <=> Betaine + NADPH + 2 H+ (R02566, EC 1.2.1.8). Catalysed by betaine-aldehyde dehydrogenase: betB.

Reaction sequence 65
(1) Phosphatidate <=> CDP-diacylglycerol. CTP + Phosphatidate <=> Diphosphate + CDP-diacylglycerol (R01799, EC 2.7.7.41). Catalysed by phosphatidate cytidylyltransferase: cdsA (ECDH10B_0155), ynbB (ECDH10B_1535).
(2) CDP-diacylglycerol <=> Phosphatidylserine. CDP-diacylglycerol + L-Serine <=> CMP + Phosphatidylserine (R01800, EC 2.7.8.8). Catalysed by CDP-diacylglycerol---serine O-phosphatidyltransferase: pssA (ECDH10B_2753).
(3) Phosphatidylserine <=> Phosphatidylethanolamine. Phosphatidylserine <=> Phosphatidylethanolamine + CO2 (R02055, EC 4.1.1.65). Catalysed by phosphatidylserine decarboxylase: psd (ECDH10B_4355).

Reaction sequence 66
(1) Carbamoyl phosphate + L-Ornithine <=> L-Citrulline. Carbamoyl phosphate + L-Ornithine <=> Orthophosphate + L-Citrulline (R01398, EC 2.1.3.3). Catalysed by ornithine carbamoyltransferase: argF (ECDH10B_0261), argI (ECDH10B_4447).
(2) L-Citrulline + L-Aspartate <=> N-(L-Arginino)succinate. ATP + L-Citrulline + L-Aspartate <=> AMP + Diphosphate + N-(L-Arginino)succinate (R01954, EC 6.3.4.5). Catalysed by argininosuccinate synthase: argG (ECDH10B_3346).
(3) N-(L-Arginino)succinate <=> L-Arginine + Fumarate. N-(L-Arginino)succinate <=> Fumarate + L-Arginine (R01086, EC 4.3.2.1). Catalysed by argininosuccinate lyase: argH (ECDH10B_4148).

Reaction sequence 67
(1) 6-Sulfo-beta-D-quinovose <=> 6-Deoxy-6-sulfo-D-fructose (R10765, EC 5.3.1.31). Catalysed by sulfoquinovose isomerase: yihS (ECDH10B_4070).
(2) 6-Deoxy-6-sulfo-D-fructose <=> 6-Deoxy-6-sulfo-D-fructose 1-phosphate. ATP + 6-Deoxy-6-sulfo-D-fructose <=> ADP + 6-Deoxy-6-sulfo-D-fructose 1-phosphate (R10970, EC 2.7.1.184). Catalysed by sulfofructose kinase: yihV (ECDH10B_4073).
(3) 6-Deoxy-6-sulfo-D-fructose 1-phosphate <=> (2S)-3-Sulfolactaldehyde. 6-Deoxy-6-sulfo-D-fructose 1-phosphate <=> Glycerone phosphate + (2S)-3-Sulfolactaldehyde (R10760, EC 4.1.2.57). Catalysed by sulfofructosephosphate aldolase: yihT (ECDH10B_4071).
(4) (2S)-3-Sulfolactaldehyde <=> (2S)-2,3-Dihydroxypropane-1-sulfonate. (2S)-2,3-Dihydroxypropane-1-sulfonate + NAD+ <=> (2S)-3-Sulfolactaldehyde + NADH + H+ (R10719, EC 1.1.1.373). Catalysed by 4-hydroxybutyrate dehydrogenase / sulfolactaldehyde 3-reductase: yihU (ECDH10B_4072).

Reaction sequence 68
(1) D-Fructose 6-phosphate <=> D-Mannose 6-phosphate. D-Mannose 6-phosphate <=> D-Fructose 6-phosphate (R00772, EC 5.3.1.8). Catalysed by mannose-6-phosphate isomerase: manA (ECDH10B_1746).
(2) D-Mannose 6-phosphate <=> D-Mannose 1-phosphate (R01818, EC 5.4.2.8). Catalysed by phosphomannomutase: cpsG (ECDH10B_2198).
(3) D-Mannose 1-phosphate <=> GDP-mannose. GTP + D-Mannose 1-phosphate <=> Diphosphate + GDP-mannose (R00885, EC 2.7.7.13). Catalysed by mannose-1-phosphate guanylyltransferase: cpsB (ECDH10B_2199).

Reaction sequence 69
(1) L-Serine <=> O-Acetyl-L-serine. L-Serine + Acetyl-CoA <=> O-Acetyl-L-serine + CoA (R00586, EC 2.3.1.30). Catalysed by serine O-acetyltransferase: cysE (ECDH10B_3789).
(2) O-Acetyl-L-serine + Hydrogen sulfide <=> L-Cysteine. O-Acetyl-L-serine + Hydrogen sulfide <=> L-Cysteine + Acetate (R00897, EC 2.5.1.47). Catalysed by cysteine synthase: cysK (ECDH10B_2579).

Reaction sequence 70 (genes listed for only part of it)
(1) Dimethylallyl diphosphate + Isopentenyl diphosphate <=> Geranyl diphosphate. Dimethylallyl diphosphate + Isopentenyl diphosphate <=> Diphosphate + Geranyl diphosphate (R01658, EC 2.5.1.1). Catalysed by farnesyl diphosphate synthase: ispA (ECDH10B_0377).
(2) Geranyl diphosphate + Isopentenyl diphosphate <=> trans,trans-Farnesyl diphosphate. Geranyl diphosphate + Isopentenyl diphosphate <=> Diphosphate + trans,trans-Farnesyl diphosphate (R02003, EC 2.5.1.10). Catalysed by farnesyl diphosphate synthase: ispA.
(3) trans,trans-Farnesyl diphosphate + Isopentenyl diphosphate <=> Geranylgeranyl diphosphate. Reaction R02061. No gene is listed for this step.

Reaction sequence 71
(1) L-Glutamate <=> gamma-L-Glutamyl-L-cysteine. ATP + L-Glutamate + L-Cysteine <=> ADP + Orthophosphate + gamma-L-Glutamyl-L-cysteine (R00894, EC 6.3.2.2). Catalysed by glutamate---cysteine ligase: gshA (ECDH10B_2856); glutamate---cysteine ligase / carboxylate-amine ligase: ybdK (ECDH10B_0539), ybdK (ECDH10B_0647).
(2) gamma-L-Glutamyl-L-cysteine <=> Glutathione. ATP + gamma-L-Glutamyl-L-cysteine + Glycine <=> ADP + Orthophosphate + Glutathione (R00497, EC 6.3.2.3). Catalysed by glutathione synthase: gshB (ECDH10B_3122).

Reaction sequence 72
(1) Acetyl-CoA <=> Acetyl phosphate. Acetyl-CoA + Orthophosphate <=> CoA + Acetyl phosphate (R00230, EC 2.3.1.8). Catalysed by phosphotransacetylase: eutI (ECDH10B_2623); phosphate acetyltransferase: pta (ECDH10B_2459).
(2) Acetyl phosphate <=> Acetate. ATP + Acetate <=> ADP + Acetyl phosphate (R00315, EC 2.7.2.1). Catalysed by acetate kinase: ackA (ECDH10B_2458).

Reaction sequence 73
(1) Starch <=> D-Glucose 1-phosphate. Starch + Orthophosphate <=> Amylose + D-Glucose 1-phosphate (R02111, EC 2.4.1.1). Catalysed by glycogen phosphorylase: malP (ECDH10B_3592), glgP (ECDH10B_3602); 4-alpha-glucanotransferase: malQ (ECDH10B_3591); glycogen debranching enzyme: glgX (ECDH10B_3605).
(2) D-Glucose 1-phosphate <=> D-Glucose 6-phosphate (R08639, EC 5.4.2.2). Catalysed by phosphoglucomutase: pgm (ECDH10B_0753).

Reaction sequence 74
(1) L-Proline <=> (S)-1-Pyrroline-5-carboxylate. L-Proline + Quinone <=> (S)-1-Pyrroline-5-carboxylate + Hydroquinone (R01253, EC 1.5.5.2). Catalysed by RHH-type transcriptional regulator, proline utilization regulon repressor / proline dehydrogenase / delta 1-pyrroline-5-carboxylate dehydrogenase: putA (ECDH10B_1086).
(2) (S)-1-Pyrroline-5-carboxylate <=> L-Glutamate 5-semialdehyde. L-Glutamate 5-semialdehyde <=> (S)-1-Pyrroline-5-carboxylate + H2O (R03314). Non-enzymatic.
(3) L-Glutamate 5-semialdehyde <=> L-Glutamate. L-Glutamate 5-semialdehyde + NADP+ + H2O <=> L-Glutamate + NADPH + H+ (R13148, EC 1.2.1.88). Catalysed by RHH-type transcriptional regulator, proline utilization regulon repressor / proline dehydrogenase / delta 1-pyrroline-5-carboxylate dehydrogenase: putA.

Reaction sequence 75
(1) GDP-mannose <=> GDP-4-dehydro-6-deoxy-D-mannose. GDP-mannose <=> GDP-4-dehydro-6-deoxy-D-mannose + H2O (R00888, EC 4.2.1.47). Catalysed by GDPmannose 4,6-dehydratase: gmd (ECDH10B_2203).
(2) GDP-4-dehydro-6-deoxy-D-mannose <=> GDP-L-fucose. GDP-L-fucose + NADP+ <=> GDP-4-dehydro-6-deoxy-D-mannose + NADPH + H+ (R05692, EC 1.1.1.271). Catalysed by GDP-L-fucose synthase: fcl (ECDH10B_2202).

Reaction sequence 76
(1) UDP-N-acetyl-alpha-D-glucosamine <=> UDP-N-acetyl-D-mannosamine (R00420, EC 5.1.3.14). Catalysed by UDP-N-acetylglucosamine 2-epimerase (non-hydrolysing): rffE (ECDH10B_3975).
(2) UDP-N-acetyl-D-mannosamine <=> UDP-N-acetyl-D-mannosaminouronate. UDP-N-acetyl-D-mannosamine + 2 NAD+ + H2O <=> UDP-N-acetyl-D-mannosaminouronate + 2 NADH + 2 H+ (R03317, EC 1.1.1.336). Catalysed by UDP-N-acetyl-D-mannosaminuronic acid dehydrogenase: rffD (ECDH10B_3976).

Reaction sequence 77
(1) UDP-glucose <=> UDP-alpha-D-galactose (R00291, EC 5.1.3.2). Catalysed by UDP-glucose 4-epimerase: galE (ECDH10B_0827).
(2) UDP-alpha-D-galactose <=> UDP-alpha-D-galactofuranose (R00505, EC 5.4.99.9). Catalysed by UDP-galactopyranose mutase: glf (ECDH10B_2186).

Reaction sequence 78 (genes listed for only part of it)
(1) CO2 + D-Ribulose 1,5-bisphosphate <=> 3-Phospho-D-glycerate. Reaction R00024. No gene is listed for this step.
(2) 3-Phospho-D-glycerate <=> 3-Phospho-D-glyceroyl phosphate. Reaction R01512 (pgk), as in step 7 of reaction sequence 10.
(3) 3-Phospho-D-glyceroyl phosphate <=> D-Glyceraldehyde 3-phosphate. Reaction R01061 (gapA), as in step 6 of reaction sequence 10.
(4) D-Glyceraldehyde 3-phosphate <=> Glycerone phosphate. Reaction R01015 (tpiA), as in step 5 of reaction sequence 10.
(5) D-Glyceraldehyde 3-phosphate + Glycerone phosphate <=> D-Fructose 1,6-bisphosphate. Reaction R01068 (fbaA, fbaB), as in step 4 of reaction sequence 10.
(6) D-Fructose 1,6-bisphosphate <=> D-Fructose 6-phosphate. Reaction R00762 (yggF, glpX, fbp), as in step 8 of reaction sequence 21.
(7) D-Fructose 6-phosphate + D-Glyceraldehyde 3-phosphate <=> D-Erythrose 4-phosphate + D-Xylulose 5-phosphate. Reaction R01067 (tktB, tktA), as in step 8 of reaction sequence 6.
(8) D-Erythrose 4-phosphate + Glycerone phosphate <=> Sedoheptulose 1,7-bisphosphate. Sedoheptulose 1,7-bisphosphate <=> Glycerone phosphate + D-Erythrose 4-phosphate (R01829, EC 4.1.2.13). Catalysed by fructose-bisphosphate aldolase, class II: fbaA; fructose-bisphosphate aldolase, class I: fbaB.
(9) From the product of step 7: D-Erythrose 4-phosphate + D-Fructose 6-phosphate <=> Sedoheptulose 7-phosphate + D-Glyceraldehyde 3-phosphate. Reaction R08575 (talB, talA), as in step 7 of reaction sequence 6.
(10) From the product of step 8: Sedoheptulose 1,7-bisphosphate <=> Sedoheptulose 7-phosphate. Reaction R01845. No gene is listed for this step.
(11) Sedoheptulose 7-phosphate + D-Glyceraldehyde 3-phosphate <=> D-Ribose 5-phosphate + D-Xylulose 5-phosphate. Reaction R01641 (tktB, tktA), as in step 6 of reaction sequence 6.
(12) D-Ribose 5-phosphate <=> D-Ribulose 5-phosphate. Reaction R01056 (rpiA, rpiB), as in step 5 of reaction sequence 6.
(13) From the product of step 11: D-Xylulose 5-phosphate <=> D-Ribulose 5-phosphate. Reaction R01529 (rpe), as in step 4 of reaction sequence 6.
(14) D-Ribulose 5-phosphate <=> D-Ribulose 1,5-bisphosphate. ATP + D-Ribulose 5-phosphate <=> ADP + D-Ribulose 1,5-bisphosphate (R01523, EC 2.7.1.19). Catalysed by phosphoribulokinase: prkB (ECDH10B_3531).

Reaction sequence 79 (genes listed for only part of it)
(1) Acetyl-CoA <=> Pyruvate. Reaction R01196 (ydbK), as in the alternative to steps 1-3 of reaction sequence 53. Alternatively: Reaction R10866 (ydbK), as in the alternative to steps 1-3 of reaction sequence 53.
(2) Pyruvate <=> Phosphoenolpyruvate. ATP + Pyruvate + H2O <=> AMP + Phosphoenolpyruvate + Orthophosphate (R00199, EC 2.7.9.2). Catalysed by pyruvate, water dikinase: pps (ECDH10B_1838).
(3) Phosphoenolpyruvate <=> Oxaloacetate. Orthophosphate + Oxaloacetate <=> H2O + Phosphoenolpyruvate + CO2 (R00345, EC 4.1.1.31). Catalysed by phosphoenolpyruvate carboxylase: ppc (ECDH10B_4144).
(4) Oxaloacetate <=> (S)-Malate. Reaction R00342 (mdh), as in step 10 of reaction sequence 4.
(5) (S)-Malate <=> Fumarate. Reaction R01082 (ydhZ, fumA, fumB, fumC, yggD), as in step 9 of reaction sequence 4.
(6) Fumarate <=> Succinate. Reaction R02164 (sdhA, sdhB, sdhC, sdhD, frdA, frdC, frdD), as in step 8 of reaction sequence 4.
(7) Succinate <=> Succinyl-CoA. Reaction R00405 (sucD, sucC), as in step 7 of reaction sequence 4.
(8) Succinyl-CoA <=> 2-Oxoglutarate. Reaction R01197. No gene is listed for this step.
(9) 2-Oxoglutarate <=> Isocitrate. Reaction R00267 (icd), as in step 3 of reaction sequence 4.
(10) Isocitrate <=> cis-Aconitate. Reaction R01900 (ybhJ, acnA, acnB), as in step 2 of reaction sequence 4.
(11) cis-Aconitate <=> Citrate. Reaction R01325 (ybhJ, acnA, acnB), as in step 2 of reaction sequence 4.
(12) Citrate <=> (3S)-Citryl-CoA. Reaction R01322. No gene is listed for this step.
(13) (3S)-Citryl-CoA <=> Oxaloacetate + Acetyl-CoA. Reaction R00354. No gene is listed for this step.

Reaction sequence 80 (genes listed for only part of it)
(1) Pyruvate <=> (S)-2-Acetolactate. (S)-2-Acetolactate + CO2 <=> 2 Pyruvate (R00226, EC 2.2.1.6). Catalysed by acetolactate synthase I/II/III large subunit: ilvB; acetolactate synthase I/III small subunit: ilvN; acetolactate synthase II small subunit: ilvM.
(2) (S)-2-Acetolactate <=> 3-Hydroxy-3-methyl-2-oxobutanoic acid (R05071, EC 1.1.1.86). Catalysed by ketol-acid reductoisomerase: ilvC (ECDH10B_3963).
(3) 3-Hydroxy-3-methyl-2-oxobutanoic acid => (R)-2,3-Dihydroxy-3-methylbutanoate. (R)-2,3-Dihydroxy-3-methylbutanoate + NADP+ <=> 3-Hydroxy-3-methyl-2-oxobutanoic acid + NADPH + H+ (R04440, EC 1.1.1.86). Catalysed by ketol-acid reductoisomerase: ilvC.
Alternative to steps 2-3: (S)-2-Acetolactate => (R)-2,3-Dihydroxy-3-methylbutanoate. (R)-2,3-Dihydroxy-3-methylbutanoate + NADP+ <=> (S)-2-Acetolactate + NADPH + H+ (R04439, EC 1.1.1.86). Catalysed by ketol-acid reductoisomerase: ilvC.
(4) (R)-2,3-Dihydroxy-3-methylbutanoate <=> 3-Methyl-2-oxobutanoic acid. Reaction R04441. No gene is listed for this step.
(5) 3-Methyl-2-oxobutanoic acid <=> L-Valine. Reaction R01214 (ilvE), as in step 1 of reaction sequence 40.
(6) New starting compound: 2-Oxobutanoate <=> (S)-2-Aceto-2-hydroxybutanoate. Pyruvate + 2-Oxobutanoate <=> (S)-2-Aceto-2-hydroxybutanoate + CO2 (R08648, EC 2.2.1.6). Catalysed by acetolactate synthase I/II/III large subunit: ilvB; acetolactate synthase I/III small subunit: ilvN; acetolactate synthase II small subunit: ilvM.
(7) (S)-2-Aceto-2-hydroxybutanoate <=> (R)-3-Hydroxy-3-methyl-2-oxopentanoate (R05069, EC 1.1.1.86). Catalysed by ketol-acid reductoisomerase: ilvC.
(8) (R)-3-Hydroxy-3-methyl-2-oxopentanoate => (R)-2,3-Dihydroxy-3-methylpentanoate. (R)-2,3-Dihydroxy-3-methylpentanoate + NADP+ <=> (R)-3-Hydroxy-3-methyl-2-oxopentanoate + NADPH + H+ (R05068, EC 1.1.1.86). Catalysed by ketol-acid reductoisomerase: ilvC.
(9) (R)-2,3-Dihydroxy-3-methylpentanoate <=> (S)-3-Methyl-2-oxopentanoic acid. Reaction R05070. No gene is listed for this step.
(10) (S)-3-Methyl-2-oxopentanoic acid <=> L-Isoleucine. L-Isoleucine + 2-Oxoglutarate <=> (S)-3-Methyl-2-oxopentanoic acid + L-Glutamate (R02199, EC 2.6.1.42). Catalysed by branched-chain amino acid aminotransferase: ilvE.

Reaction sequence 81 (genes listed for only part of it)
(1) Cob(II)yrinate a,c diamide <=> Adenosyl cobyrinate a,c diamide. 2 ATP + 2 Cob(II)yrinate a,c diamide + [Reduced NADPH---hemoprotein reductase] <=> 2 Triphosphate + 2 Adenosyl cobyrinate a,c diamide + [Oxidized NADPH---hemoprotein reductase] (R12184, EC 2.5.1.17). Catalysed by cob(I)alamin adenosyltransferase: btuR (ECDH10B_1385).
(2) Adenosyl cobyrinate a,c diamide <=> Adenosyl cobyrinate hexaamide. Reaction R05225. No gene is listed for this step.
(3) Adenosyl cobyrinate hexaamide <=> Adenosyl cobinamide. Reaction R07302. No gene is listed for this step.
(4) Adenosyl cobinamide <=> Adenosyl cobinamide phosphate. Adenosyl cobinamide + ATP <=> Adenosyl cobinamide phosphate + ADP (R05221, EC 2.7.1.156). Catalysed by adenosylcobinamide kinase / adenosylcobinamide-phosphate guanylyltransferase: cobU (ECDH10B_2137). Alternatively: Adenosyl cobinamide + GTP <=> Adenosyl cobinamide phosphate + GDP (R06558, EC 2.7.1.156). Catalysed by adenosylcobinamide kinase / adenosylcobinamide-phosphate guanylyltransferase: cobU.
(5) Adenosyl cobinamide phosphate <=> Adenosine-GDP-cobinamide. Adenosyl cobinamide phosphate + GTP <=> Adenosine-GDP-cobinamide + Diphosphate (R05222, EC 2.7.7.62). Catalysed by adenosylcobinamide kinase / adenosylcobinamide-phosphate guanylyltransferase: cobU.
(6) New starting compound: Dimethylbenzimidazole <=> N1-(5-Phospho-alpha-D-ribosyl)-5,6-dimethylbenzimidazole. Nicotinate D-ribonucleotide + Dimethylbenzimidazole <=> Nicotinate + N1-(5-Phospho-alpha-D-ribosyl)-5,6-dimethylbenzimidazole + H+ (R04148, EC 2.4.2.21). Catalysed by nicotinate-nucleotide--dimethylbenzimidazole phosphoribosyltransferase: cobT (ECDH10B_2135).
(7) N1-(5-Phospho-alpha-D-ribosyl)-5,6-dimethylbenzimidazole <=> alpha-Ribazole. N1-(5-Phospho-alpha-D-ribosyl)-5,6-dimethylbenzimidazole + H2O <=> alpha-Ribazole + Orthophosphate (R04594, EC 3.1.3.73). Catalysed by alpha-ribazole phosphatase: cobC (ECDH10B_0599), cobC (ECDH10B_0707).
(8) Adenosine-GDP-cobinamide + alpha-Ribazole <=> Cobamide coenzyme. Cobamide coenzyme + GMP <=> Adenosine-GDP-cobinamide + alpha-Ribazole (R05223, EC 2.7.8.26). Catalysed by adenosylcobinamide-GDP ribazoletransferase: cobS (ECDH10B_2136).

Reaction sequence 82 (genes listed for only part of it)
(1) trans-Cinnamate <=> cis-3-(3-Carboxyethenyl)-3,5-cyclohexadiene-1,2-diol. trans-Cinnamate + Oxygen + NADH + H+ <=> cis-3-(3-Carboxyethenyl)-3,5-cyclohexadiene-1,2-diol + NAD+ (R06783, EC 1.14.12.19). Catalysed by 3-phenylpropionate/trans-cinnamate dioxygenase ferredoxin reductase component: hcaD (ECDH10B_2709); 3-phenylpropionate/trans-cinnamate dioxygenase subunit alpha: hcaE (ECDH10B_2705); 3-phenylpropionate/trans-cinnamate dioxygenase subunit beta: hcaF (ECDH10B_2706); 3-phenylpropionate/trans-cinnamate dioxygenase ferredoxin component: hcaC (ECDH10B_2707).
(2) cis-3-(3-Carboxyethenyl)-3,5-cyclohexadiene-1,2-diol <=> trans-2,3-Dihydroxycinnamate. cis-3-(3-Carboxyethenyl)-3,5-cyclohexadiene-1,2-diol + NAD+ <=> trans-2,3-Dihydroxycinnamate + NADH + H+ (R06785, EC 1.3.1.87). Catalysed by 2,3-dihydroxy-2,3-dihydrophenylpropionate dehydrogenase: hcaB (ECDH10B_2708).
(3) From the substrate of step 1: trans-Cinnamate <=> trans-3-Hydroxycinnamate. Reaction R06781. No gene is listed for this step.
(4) trans-3-Hydroxycinnamate <=> trans-2,3-Dihydroxycinnamate. trans-3-Hydroxycinnamate + Oxygen + NADH + H+ <=> trans-2,3-Dihydroxycinnamate + H2O + NAD+ (R06787, EC 1.14.13.127). Catalysed by 3-(3-hydroxy-phenyl)propionate hydroxylase: mhpA (ECDH10B_1359).
(5) trans-2,3-Dihydroxycinnamate <=> 2-Hydroxy-6-ketononatrienedioate. trans-2,3-Dihydroxycinnamate + Oxygen <=> 2-Hydroxy-6-ketononatrienedioate (R06788, EC 1.13.11.16). Catalysed by 2,3-dihydroxyphenylpropionate 1,2-dioxygenase: mhpB (ECDH10B_1360).
(6) 2-Hydroxy-6-ketononatrienedioate <=> 2-Hydroxy-2,4-pentadienoate. 2-Hydroxy-6-ketononatrienedioate + H2O <=> 2-Hydroxy-2,4-pentadienoate + Fumarate (R06789, EC 3.7.1.14). Catalysed by 2-hydroxy-6-oxonona-2,4-dienedioate hydrolase: mhpC (ECDH10B_1361).
(7) 2-Hydroxy-2,4-pentadienoate <=> 4-Hydroxy-2-oxopentanoate. Reaction R02601. No gene is listed for this step.
(8) 4-Hydroxy-2-oxopentanoate <=> Acetaldehyde. Reaction R00750. No gene is listed for this step.
(9) Acetaldehyde <=> Acetyl-CoA. Acetaldehyde + CoA + NAD+ <=> Acetyl-CoA + NADH + H+ (R00228, EC 1.2.1.10). Catalysed by aldehyde dehydrogenase: eutE (ECDH10B_2620); acetaldehyde dehydrogenase / alcohol dehydrogenase: adhE (ECDH10B_1302).

Reaction sequence 83 (genes listed for only part of it)
(1) L-Lysine <=> Cadaverine. L-Lysine <=> Cadaverine + CO2 (R00462, EC 4.1.1.18). Catalysed by lysine decarboxylase: ldcC (ECDH10B_0166), cadA (ECDH10B_4324).
(2) Cadaverine <=> 5-Aminopentanal. Cadaverine + 2-Oxoglutarate <=> 5-Aminopentanal + L-Glutamate (R12214, EC 2.6.1.82). Catalysed by putrescine aminotransferase: ygjG (ECDH10B_3248).
(3) 5-Aminopentanal <=> 5-Aminopentanoate. 5-Aminopentanal + NAD+ + H2O <=> 5-Aminopentanoate + NADH + H+ (R12215, EC 1.2.1.19). Catalysed by aminobutyraldehyde dehydrogenase: ydcW (ECDH10B_1574).
(4) 5-Aminopentanoate <=> 5-Oxopentanoate. 5-Aminopentanoate + 2-Oxoglutarate <=> 5-Oxopentanoate + L-Glutamate (R02274, EC 2.6.1.48). Catalysed by 4-aminobutyrate aminotransferase / (S)-3-amino-2-methylpropionate transaminase / 5-aminovalerate transaminase: gabT (ECDH10B_2829).
(5) 5-Oxopentanoate <=> Glutarate. Reaction R02401. No gene is listed for this step.
(6) Glutarate + 2-Oxoglutarate <=> (S)-2-Hydroxyglutarate + Succinate. Glutarate + 2-Oxoglutarate + Oxygen <=> (S)-2-Hydroxyglutarate + Succinate + CO2 (R12216, EC 1.14.11.64). Catalysed by glutarate dioxygenase: ygaT (ECDH10B_2826).
(7) (S)-2-Hydroxyglutarate <=> 2-Oxoglutarate. (S)-2-Hydroxyglutarate + Quinone <=> 2-Oxoglutarate + Hydroquinone (R12217, EC 1.1.5.13). Catalysed by (S)-2-hydroxyglutarate dehydrogenase: ygaF (ECDH10B_2827).

Reaction sequence 84 (genes listed for only part of it)
(1) Oxaloacetate + Propanoyl-CoA <=> 2-Methylcitrate. Reaction R00931. No gene is listed for this step.
(2) 2-Methylcitrate <=> 2-Methyl-trans-aconitate. Reaction R11263. No gene is listed for this step.
(3) 2-Methyl-trans-aconitate <=> (Z)-But-2-ene-1,2,3-tricarboxylate. Reaction R11264. No gene is listed for this step.
(4) (Z)-But-2-ene-1,2,3-tricarboxylate <=> (2S,3R)-3-Hydroxybutane-1,2,3-tricarboxylate. (2S,3R)-3-Hydroxybutane-1,2,3-tricarboxylate <=> (Z)-But-2-ene-1,2,3-tricarboxylate + H2O (R04425, EC 4.2.1.99). Catalysed by aconitate hydratase 2 / 2-methylisocitrate dehydratase: acnB; aconitate hydratase A / 2-methylisocitrate dehydratase: acnA.
(5) (2S,3R)-3-Hydroxybutane-1,2,3-tricarboxylate <=> Succinate. (2S,3R)-3-Hydroxybutane-1,2,3-tricarboxylate <=> Pyruvate + Succinate (R00409, EC 4.1.3.30). Catalysed by isocitrate/methylisocitrate lyase: aceA.
(6) Succinate <=> Fumarate. Reaction R02164 (sdhA, sdhB, sdhC, sdhD, frdA, frdC, frdD), as in step 8 of reaction sequence 4.
(7) Fumarate <=> (S)-Malate. Reaction R01082 (ydhZ, fumA, fumB, fumC, yggD), as in step 9 of reaction sequence 4.
(8) (S)-Malate <=> Oxaloacetate. Reaction R00342 (mdh), as in step 10 of reaction sequence 4. Alternatively: Reaction R00361 (mqo), as in step 10 of reaction sequence 4.

The pathway described above: Metabolic pathways - Escherichia coli K-12 DH10B
KEGG pathway ecd01100
